Ribosome biogenesis in eukaryotes - Gordonia sp. X0973
KEGG pathway goo03008
Organism: Gordonia sp. X0973 (Prokaryotes > Bacteria > Actinomycetota > Gordonia)
The steps and any description are KEGG's general ones. This genome's genes are matched to them by orthology.
Only part of this genome's gene assignments is listed here.
Class: Genetic Information Processing > Translation

[Genes]
* orn (HUN08_06640): oligoribonuclease [K13288; EC 3.1.-.-]
